Path2Models BMID000000141243: Glyoxylate and dicarboxylate metabolism
Organism: Pseudomonas aeruginosa (strain LESB58)
34 reactions and 98 genes.
The model assigns no subsystems; reactions are grouped by the KEGG pathway of their KEGG reaction, so a group may be only a fragment of its pathway. Arrows are two-way because the pipeline did not curate directions.

1. isocitrate hydro-lyase (cis-aconitate-forming), EC 4.2.1.3
   H2O + cis-aconitate(3-) <-> isocitrate(3-)  (intracellular)
   Genes: PLES_35421 or PLES_37671 or PLES_45481
   KEGG R01900

2. isocitrate glyoxylate-lyase (succinate-forming), EC 4.1.3.1
   isocitrate(3-) <-> succinate(2-) + glyoxylate  (intracellular)
   Genes: PLES_24711
   KEGG R00479

3. acetyl-CoA:glyoxylate C-acetyltransferase (thioester-hydrolysing, carboxymethyl-forming), EC 2.3.3.9, 4.1.3.2
   H2O + acetyl-CoA(4-) + glyoxylate <-> H(+) + CoA + (S)-malate  (intracellular)
   Genes: PLES_04781 or MetaCyc_GHJW_479_MONOMER
   KEGG R00472

4. (S)-malate:NAD+ oxidoreductase, EC 1.1.1.299, 1.1.1.37, 1.1.1.38
   H(+) + NADH(2-) + oxaloacetate <-> NAD(+) + (S)-malate  (intracellular)
   Genes: MetaCyc_GHJW_4109_MONOMER
   KEGG R00342

5. (S)-Malate:CoA ligase (ADP-forming), EC 6.2.1.9
   CoA + ATP + (S)-malate <-> (S)-malyl-CoA + ADP + phosphate  (intracellular)
   Genes: MetaCyc_GHJW_3788_MONOMER
   KEGG R01256

6. (3S)-3-carboxy-3-hydroxypropanoyl-CoA glyoxylate-lyase (acetyl-CoA-forming), EC 4.1.3.24
   acetyl-CoA(4-) + glyoxylate <-> (S)-malyl-CoA  (intracellular)
   KEGG R00473

7. D-Glycerate:NAD+ 2-oxidoreductase, EC 1.1.1.26, 1.1.1.29, 1.1.1.79, 1.1.1.81
   H(+) + NADH(2-) + 3-hydroxypyruvate <-> D-glycerate + NAD(+)  (intracellular)
   Genes: PLES_50111 or PLES_39131 or MetaCyc_GHJW_5083_MONOMER
   KEGG R01388

8. ATP:(R)-glycerate 3-phosphotransferase, EC 2.7.1.31
   H(+) + 3-phospho-D-glycerate + ADP <-> D-glycerate + ATP  (intracellular)
   Genes: PLES_42711 or MetaCyc_GHJW_4321_MONOMER
   KEGG R01514

9. D-Glycerate:NADP+ 2-oxidoreductase, EC 1.1.1.79, 1.1.1.81, 1.1.1.92
   H(+) + 3-hydroxypyruvate + NADPH <-> D-glycerate + NADP(+)  (intracellular)
   Genes: PLES_39131 or PLES_50111 or MetaCyc_GHJW_3962_MONOMER
   KEGG R01392

10. (R)-Glycerate:NAD+ oxidoreductase, EC 1.1.1.-, 1.1.1.60
   H(+) + NADH(2-) + 2-hydroxy-3-oxopropanoate <-> D-glycerate + NAD(+)  (intracellular)
   Genes: PLES_39121 or MetaCyc_GHJW_3961_MONOMER
   KEGG R01745

11. (R)-Glycerate:NADP+ oxidoreductase, EC 1.1.1.60
   H(+) + 2-hydroxy-3-oxopropanoate + NADPH <-> D-glycerate + NADP(+)  (intracellular)
   Genes: PLES_39121
   KEGG R01747

12. glycolate:NADP+ oxidoreductase, EC 1.1.1.26, 1.1.1.79
   H(+) + NADPH + glyoxylate <-> glycolate + NADP(+)  (intracellular)
   Genes: PLES_50111 or PLES_57481 or PLES_57491 or PLES_57501
   KEGG R00465

13. Glycolate:oxygen 2-oxidoreductase, EC 1.1.3.-, 1.1.3.15
   hydrogen peroxide + glyoxylate <-> glycolate + dioxygen  (intracellular)
   Genes: PLES_57481 or PLES_57491 or PLES_57501 or PLES_50111
   KEGG R00475

14. 2-Phosphoglycolate phosphohydrolase, EC 3.1.3.18
   H2O + 2-phosphonatoglycolate(3-) <-> glycolate + phosphate  (intracellular)
   Genes: PLES_00661 or PLES_06051 or PLES_18961 or PLES_20891 or MetaCyc_GHJW_608_MONOMER or MetaCyc_GHJW_1919_MONOMER
   KEGG R01334

15. Glycolate:NAD+ oxidoreductase, EC 1.1.1.26, 1.1.1.29, 1.1.1.79
   H(+) + NADH(2-) + glyoxylate <-> glycolate + NAD(+)  (intracellular)
   Genes: PLES_50111 or PLES_57481 or PLES_57491 or PLES_57501
   KEGG R00717

16. glycolate:acceptor 2-oxidoreductase, EC 1.1.99.14
   AH2 + glyoxylate <-> glycolate + an oxidized electron acceptor  (intracellular)
   Genes: PLES_50111 or PLES_57481 or PLES_57491 or PLES_57501 or MetaCyc_GHJW_5839_MONOMER or MetaCyc_GHJW_5841_MONOMER
   KEGG R00476

17. Formate:NAD+ oxidoreductase, EC 1.2.1.2
   formate + NAD(+) <-> NADH(2-) + CO(2)  (intracellular)
   Genes: PLES_51941 or PLES_51951 or PLES_51961 or PLES_51971
   KEGG R00519

18. glyoxylate carboxy-lyase (dimerizing; tartronate-semialdehyde-forming), EC 4.1.1.47
   H(+) + 2 glyoxylate <-> CO(2) + 2-hydroxy-3-oxopropanoate  (intracellular)
   Genes: PLES_39101 or MetaCyc_GHJW_3959_MONOMER
   KEGG R00013

19. hydroxypyruvate aldose-ketose-isomerase, EC 5.3.1.22
   3-hydroxypyruvate <-> 2-hydroxy-3-oxopropanoate  (intracellular)
   Genes: PLES_05481 or PLES_39111 or MetaCyc_GHJW_550_MONOMER or MetaCyc_GHJW_3960_MONOMER
   KEGG R01394

20. glycine synthase, EC 1.4.4.2, 1.8.1.4, 2.1.2.10
   glycine + (6S)-5,6,7,8-tetrahydrofolate + NAD(+) <-> NADH(2-) + CO(2) + NH4(+) + (6R)-5,10-methylenetetrahydrofolate  (intracellular)
   Genes: PLES_28481 or PLES_56081 or PLES_28521 or PLES_56091 or MetaCyc_GHJW_5700_MONOMER
   KEGG R01221

21. 5,10-Methylenetetrahydrofolate:glycine hydroxymethyltransferase, EC 2.1.2.1
   (6R)-5,10-methylenetetrahydrofolate + H2O + glycine <-> L-serine + (6S)-5,6,7,8-tetrahydrofolate  (intracellular)
   Genes: PLES_28501 or PLES_49871 or PLES_58101 or PLES_28521 or PLES_56091 or MetaCyc_GHJW_2893_MONOMER or MetaCyc_GHJW_4471_MONOMER or MetaCyc_GHJW_5059_MONOMER or MetaCyc_GHJW_5906_MONOMER
   KEGG R00945

22. L-Serine:glyoxylate aminotransferase, EC 2.6.1.45
   L-serine + glyoxylate <-> glycine + 3-hydroxypyruvate  (intracellular)
   Genes: PLES_28501 or PLES_49871 or PLES_58101
   KEGG R00588

23. 10-Formyltetrahydrofolate amidohydrolase, EC 3.5.1.10
   H2O + 10-formyltetrahydrofolate(2-) <-> H(+) + formate + (6S)-5,6,7,8-tetrahydrofolate  (intracellular)
   Genes: PLES_46921 or PLES_58151 or MetaCyc_GHJW_4757_MONOMER or MetaCyc_GHJW_5911_MONOMER
   KEGG R00944

24. N-Formyl-L-kynurenine amidohydrolase, EC 3.5.1.9
   H(+) + L-kynurenine zwitterion + formate <-> N-formyl-L-kynurenine zwitterion + H2O  (intracellular)
   Genes: PLES_32401
   KEGG R01959

25. N-Formyl-L-glutamate amidohydrolase, EC 3.5.1.68
   formate + L-glutamate <-> N-formyl-L-glutamate(2-) + H2O  (intracellular)
   Genes: MetaCyc_GHJW_5570_MONOMER or MetaCyc_GHJW_6001_MONOMER
   KEGG R00525

26. L-Glutamate:ammonia ligase (ADP-forming), EC 6.3.1.2
   H(+) + L-glutamine zwitterion + ADP + phosphate <-> NH4(+) + ATP + L-glutamate  (intracellular)
   Genes: PLES_02921 or PLES_02941 or PLES_17081 or PLES_32821 or PLES_37631 or PLES_55091 or PLES_59041 or PLES_59181 or PLES_36891 or PLES_38441 or MetaCyc_GHJW_293_MONOMER or MetaCyc_GHJW_295_MONOMER or MetaCyc_GHJW_1727_MONOMER or MetaCyc_GHJW_3325_MONOMER or MetaCyc_GHJW_3812_MONOMER or MetaCyc_GHJW_5598_MONOMER or MetaCyc_GHJW_6000_MONOMER or MetaCyc_GHJW_6014_MONOMER
   KEGG R00253

27. L-glutamate:ferredoxin oxidoreductase (transaminating), EC 1.4.7.1
   2 H(+) + 2 reduced ferredoxin + 2-oxoglutarate + L-glutamine zwitterion <-> 2 oxidized ferredoxin + 2 L-glutamate  (intracellular)
   Genes: MetaCyc_GHJW_1451_MONOMER or MetaCyc_GHJW_5514_MONOMER or MetaCyc_GHJW_5515_MONOMER
   KEGG R00021

28. hydrogen-peroxide:hydrogen-peroxide oxidoreductase, EC 1.11.1.21, 1.11.1.6
   2 H2O + dioxygen <-> 2 hydrogen peroxide  (intracellular)
   Genes: PLES_06911 or PLES_31791 or PLES_49981 or MetaCyc_GHJW_705_MONOMER or MetaCyc_GHJW_3222_MONOMER or MetaCyc_GHJW_5070_MONOMER
   KEGG R00009

29. D-Ribulose 1,5-bisphosphate oxygenase, EC 4.1.1.-, 4.1.1.39
   2 H(+) + 3-phospho-D-glycerate + 2-phosphonatoglycolate(3-) <-> D-ribulose 1,5-bisphosphate(4-) + dioxygen  (intracellular)
   Genes: PLES_24221
   KEGG R03140

30. 4-hydroxy-2-oxoglutarate glyoxylate-lyase (pyruvate-forming), EC 4.1.1.3, 4.1.2.14, 4.1.3.16
   pyruvate + glyoxylate <-> 4-hydroxy-2-oxoglutarate(2-)  (intracellular)
   Genes: PLES_18871 or PLES_19281
   KEGG R00470

31. citrate hydro-lyase (cis-aconitate-forming), EC 4.2.1.3, 4.2.1.4
   H2O + cis-aconitate(3-) <-> citrate  (intracellular)
   Genes: PLES_35421 or PLES_37671 or PLES_45481 or MetaCyc_GHJW_3590_MONOMER or MetaCyc_GHJW_3816_MONOMER or MetaCyc_GHJW_4607_MONOMER
   KEGG R01325

32. acetyl-CoA:oxaloacetate C-acetyltransferase (thioester-hydrolysing), EC 2.3.3.1, 2.3.3.3, 4.1.3.7
   H2O + acetyl-CoA(4-) + oxaloacetate <-> H(+) + CoA + citrate  (intracellular)
   Genes: PLES_37471 or PLES_44331 or MetaCyc_GHJW_3796_MONOMER
   KEGG R00351

33. Acetyl-CoA:acetyl-CoA C-acetyltransferase, EC 2.3.1.16, 2.3.1.9
   CoA + acetoacetyl-CoA(4-) <-> 2 acetyl-CoA(4-)  (intracellular)
   Genes: PLES_10521 or PLES_14451 or PLES_27411 or PLES_33221 or PLES_35931 or PLES_51701
   KEGG R00238

34. (3R)-3-Hydroxybutanoyl-CoA hydro-lyase, EC 1.1.1.36, 4.2.1.55
   H2O + crotonoyl-CoA(4-) <-> (R)-3-hydroxybutanoyl-CoA(4-)  (intracellular)
   KEGG R03027

Genes: PLES_35421, PLES_37671, PLES_45481, MetaCyc_GHJW_3590_MONOMER, MetaCyc_GHJW_3816_MONOMER, MetaCyc_GHJW_4607_MONOMER, PLES_37471, PLES_44331, MetaCyc_GHJW_3796_MONOMER, PLES_10521, PLES_14451, PLES_27411, PLES_33221, PLES_35931, PLES_51701, PLES_02921, PLES_02941, PLES_17081, PLES_32821, PLES_37631, PLES_55091, PLES_59041, PLES_59181, PLES_36891, PLES_38441, MetaCyc_GHJW_293_MONOMER, MetaCyc_GHJW_295_MONOMER, MetaCyc_GHJW_1727_MONOMER, MetaCyc_GHJW_3325_MONOMER, MetaCyc_GHJW_3812_MONOMER, MetaCyc_GHJW_5598_MONOMER, MetaCyc_GHJW_6000_MONOMER, MetaCyc_GHJW_6014_MONOMER, PLES_42711, MetaCyc_GHJW_4321_MONOMER, PLES_50111, PLES_39131, MetaCyc_GHJW_5083_MONOMER, PLES_28501, PLES_49871, PLES_58101, PLES_28521, PLES_56091, MetaCyc_GHJW_2893_MONOMER, MetaCyc_GHJW_4471_MONOMER, MetaCyc_GHJW_5059_MONOMER, MetaCyc_GHJW_5906_MONOMER, MetaCyc_GHJW_3962_MONOMER, PLES_32401, PLES_04781, MetaCyc_GHJW_479_MONOMER, PLES_05481, PLES_39111, MetaCyc_GHJW_550_MONOMER, MetaCyc_GHJW_3960_MONOMER, PLES_18871, PLES_19281, PLES_24711, PLES_46921, PLES_58151, MetaCyc_GHJW_4757_MONOMER, MetaCyc_GHJW_5911_MONOMER, PLES_57481, PLES_57491, PLES_57501, PLES_51941, PLES_51951, PLES_51961, PLES_51971, PLES_39121, MetaCyc_GHJW_3961_MONOMER, PLES_39101, MetaCyc_GHJW_3959_MONOMER, PLES_00661, PLES_06051, PLES_18961, PLES_20891, MetaCyc_GHJW_608_MONOMER, MetaCyc_GHJW_1919_MONOMER, PLES_28481, PLES_56081, MetaCyc_GHJW_5700_MONOMER, PLES_06911, PLES_31791, PLES_49981, MetaCyc_GHJW_705_MONOMER, MetaCyc_GHJW_3222_MONOMER, MetaCyc_GHJW_5070_MONOMER, PLES_24221, MetaCyc_GHJW_5839_MONOMER, MetaCyc_GHJW_5841_MONOMER, MetaCyc_GHJW_1451_MONOMER, MetaCyc_GHJW_5514_MONOMER, MetaCyc_GHJW_5515_MONOMER, MetaCyc_GHJW_5570_MONOMER, MetaCyc_GHJW_6001_MONOMER, MetaCyc_GHJW_4109_MONOMER, MetaCyc_GHJW_3788_MONOMER